Achromobacter xylosoxidans GCA_001299055.1 (cristalzucsd/Achromobacter_xylosoxidans): Murein Recycling
Organism: Achromobacter xylosoxidans
32 reactions and 25 genes.
The model file names no subsystems; reactions are grouped by the subsystem or pathway that their identifiers have in BiGG, VMH, KEGG or MetaCyc, so a group may be only a fragment of its pathway.

1. Murein D,D-endopeptidase (murein5px4p) (periplasm)
   H2O + Two disacharide linked murein units, pentapeptide crosslinked tetrapeptide (A2pm->D-ala) (middle of chain) → Two linked disacharide pentapeptide and tetrapeptide murein units (uncrosslinked, middle of chain)  (periplasm)
   Genes: G_CUJ07821__46__1 or G_CUJ14684__46__1 or G_CUI67065__46__1 or G_CUJ47086__46__1

2. Murein D,D-endopeptidase (murein4px4px4p) (periplasm)
   H2O + Three disacharide linked murein units (tetrapeptide crosslinked tetrapeptide (A2pm->D-ala) & tetrapeptide corsslinked tetrapeptide (A2pm->D-ala)) (middle of chain) → Three disacharide linked murein units (tetrapeptide crosslinked tetrapeptide (A2pm->D-ala), one uncrosslinked tetrapaptide) (middle of chain)  (periplasm)
   Genes: G_CUJ07821__46__1 or G_CUJ14684__46__1 or G_CUI67065__46__1 or G_CUJ47086__46__1

3. Murein lytic transglycosylase (murein4px4p4p) (periplasm)
   Three disacharide linked murein units (tetrapeptide crosslinked tetrapeptide (A2pm->D-ala), one uncrosslinked tetrapaptide) (middle of chain) → N-Acetyl-D-glucosamine(anhydrous)N-Acetylmuramyl-tetrapeptide + Two disacharide linked murein units, tetrapeptide corsslinked tetrapeptide (A2pm->D-ala) (middle of chain)  (periplasm)
   Genes: G_CUJ64558__46__1 or G_CUJ03168__46__1 or G_CUI64330__46__1 or G_CUJ75126__46__1

4. GlcNAc-anhMurNAc tetrapeptide transport in via proton symport (periplasm)
   H+ [periplasm] + N-Acetyl-D-glucosamine(anhydrous)N-Acetylmuramyl-tetrapeptide [periplasm] → H+ [cytoplasm] + N-Acetyl-D-glucosamine(anhydrous)N-Acetylmuramyl-tetrapeptide [cytoplasm]
   Genes: G_CUJ30641__46__1

5. N-Acetyl-D-glucosamine(anhydrous)N-Acetylmuramyl-tetrapeptide L,D-carboxypeptidase
   N-Acetyl-D-glucosamine(anhydrous)N-Acetylmuramyl-tetrapeptide + H2O → N-Acetyl-D-glucosamine(anhydrous)N-Acetylmuramyl-tripeptide + D-Alanine  (cytoplasm)
   Genes: G_CUJ06124__46__1

6. N-Acetyl-D-glucosamine(anhydrous)N-Acetylmuramyl-tripeptide beta -1,4-N-acetylglucosaminidase
   N-Acetyl-D-glucosamine(anhydrous)N-Acetylmuramyl-tripeptide + H2O → 1,6-anhydrous-N-Acetylmuramyl-tripeptide + N-Acetyl-D-glucosamine  (cytoplasm)
   Genes: G_CUJ18091__46__1

7. Anhydrous-N-Acetylmuramyl-tripeptide amidase
   1,6-anhydrous-N-Acetylmuramyl-tripeptide + H2O → 1,6-anhydrous-N-Acetylmuramate + L-alanine-D-glutamate-meso-2,6-diaminoheptanedioate  (cytoplasm)
   Genes: G_CUJ27769__46__1

8. UDP-N-acetylmuramate:L-alanyl-gamma-D-glutamyl-meso-diaminopimelate ligase
   UDP-N-acetylmuramate + ATP + L-alanine-D-glutamate-meso-2,6-diaminoheptanedioate → H+ + ADP + Phosphate + UDP-N-acetylmuramoyl-L-alanyl-D-gamma-glutamyl-meso-2,6-diaminopimelate  (cytoplasm)
   Genes: G_CUJ74594__46__1

9. L-alanyl-gamma-D-glutamyl-meso-diaminopimelate hydrolase
   H2O + L-alanine-D-glutamate-meso-2,6-diaminoheptanedioate → Meso-2,6-Diaminoheptanedioate + L-alanine-D-glutamate  (cytoplasm)
   Genes: G_CUI86455__46__1

10. 1,6-anhydrous-N-Acetylmuramate kinase
   ATP + H2O + 1,6-anhydrous-N-Acetylmuramate → H+ + N-acetylmuramate 6-phosphate + ADP  (cytoplasm)
   Genes: G_CUJ63424__46__1

11. N-Acetyl-D-glucosamine(anhydrous)N-Acetylmuramyl-tripeptide amidase
   N-Acetyl-D-glucosamine(anhydrous)N-Acetylmuramyl-tripeptide + H2O → N-Acetyl-D-glucosamine(anhydrous)N-Acetylmuramic acid + L-alanine-D-glutamate-meso-2,6-diaminoheptanedioate  (cytoplasm)
   Genes: G_CUJ27769__46__1

12. N-Acetyl-D-glucosamine(anhydrous)N-Acetylmuramyl beta -1,4-N-acetylglucosaminidase
   N-Acetyl-D-glucosamine(anhydrous)N-Acetylmuramic acid + H2O → N-Acetyl-D-glucosamine + 1,6-anhydrous-N-Acetylmuramate  (cytoplasm)
   Genes: G_CUJ18091__46__1

13. N-Acetyl-D-glucosamine(anhydrous)N-Acetylmuramyl-tetrapeptide beta -1,4-N-acetylglucosaminidase
   N-Acetyl-D-glucosamine(anhydrous)N-Acetylmuramyl-tetrapeptide + H2O → N-Acetyl-D-glucosamine + 1,6-anhydrous-N-Acetylmuramyl-tetrapeptide  (cytoplasm)
   Genes: G_CUJ18091__46__1

14. Anhydrous-N-Acetylmuramyl-tetrapeptide L,D-carboxypeptidase
   1,6-anhydrous-N-Acetylmuramyl-tetrapeptide + H2O → 1,6-anhydrous-N-Acetylmuramyl-tripeptide + D-Alanine  (cytoplasm)
   Genes: G_CUJ06124__46__1

15. Anhydrous-N-Acetylmuramyl-tetrapeptide amidase
   1,6-anhydrous-N-Acetylmuramyl-tetrapeptide + H2O → L-alanine-D-glutamate-meso-2,6-diaminoheptanedioate-D-alanine + 1,6-anhydrous-N-Acetylmuramate  (cytoplasm)
   Genes: G_CUJ27769__46__1

16. Tetrapeptide L,D-carboxypeptidase
   L-alanine-D-glutamate-meso-2,6-diaminoheptanedioate-D-alanine + H2O → D-Alanine + L-alanine-D-glutamate-meso-2,6-diaminoheptanedioate  (cytoplasm)
   Genes: G_CUJ06124__46__1

17. UDP-N-acetylmuramate:L-alanyl-gamma-D-glutamyl-meso-diaminopimelate-D-alanine ligase
   UDP-N-acetylmuramate + ATP + L-alanine-D-glutamate-meso-2,6-diaminoheptanedioate-D-alanine → H+ + ADP + Phosphate + UDP-N-acetylmuramoyl-L-alanyl-D-gamma-glutamyl-meso-2,6-diaminopimelate-D-alanine  (cytoplasm)
   Genes: G_CUJ74594__46__1

18. UDP-N-acetylmuramoyl-L-alanyl-D-gamma-glutamyl-meso-2,6-diaminopimelate-D-alanine L,D-carboxypeptidase
   UDP-N-acetylmuramoyl-L-alanyl-D-gamma-glutamyl-meso-2,6-diaminopimelate-D-alanine + H2O → UDP-N-acetylmuramoyl-L-alanyl-D-gamma-glutamyl-meso-2,6-diaminopimelate + D-Alanine  (cytoplasm)
   Genes: G_CUJ06124__46__1

19. N-Acetyl-D-glucosamine(anhydrous)N-Acetylmuramyl-tetrapeptide amidase
   N-Acetyl-D-glucosamine(anhydrous)N-Acetylmuramyl-tetrapeptide + H2O → L-alanine-D-glutamate-meso-2,6-diaminoheptanedioate-D-alanine + N-Acetyl-D-glucosamine(anhydrous)N-Acetylmuramic acid  (cytoplasm)
   Genes: G_CUJ27769__46__1

20. N-Acetyl-D-glucosamine(anhydrous)N-Acetylmuramyl-tetrapeptide amidase (periplasm)
   H2O + N-Acetyl-D-glucosamine(anhydrous)N-Acetylmuramyl-tetrapeptide → L-alanine-D-glutamate-meso-2,6-diaminoheptanedioate-D-alanine + N-Acetyl-D-glucosamine(anhydrous)N-Acetylmuramic acid  (periplasm)
   Genes: G_CUJ34947__46__1 or G_CUI67779__46__1 or G_CUJ57336__46__1

21. Tetrapeptide L,D-carboxypeptidase (periplasm)
   H2O + L-alanine-D-glutamate-meso-2,6-diaminoheptanedioate-D-alanine → L-alanine-D-glutamate-meso-2,6-diaminoheptanedioate + D-Alanine  (periplasm)
   Genes: G_CUI67065__46__1

22. Tripeptide (LalaDgluMdap) transport via ABC system (periplasm)
   L-alanine-D-glutamate-meso-2,6-diaminoheptanedioate [periplasm] + ATP [cytoplasm] + H2O [cytoplasm] → H+ [cytoplasm] + ADP [cytoplasm] + Phosphate [cytoplasm] + L-alanine-D-glutamate-meso-2,6-diaminoheptanedioate [cytoplasm]
   Genes: (G_CUJ22742__46__1 and G_CUJ22730__46__1) or G_CUJ60632__46__1 or (G_CUJ22713__46__1 and G_CUJ42704__46__1 and G_CUJ72656__46__1)

23. GlcNAc-anhMurNAc transport in via proton symport (periplasm)
   H+ [periplasm] + N-Acetyl-D-glucosamine(anhydrous)N-Acetylmuramic acid [periplasm] → H+ [cytoplasm] + N-Acetyl-D-glucosamine(anhydrous)N-Acetylmuramic acid [cytoplasm]
   Genes: G_CUJ30641__46__1

24. N-Acetyl-D-glucosamine(anhydrous)N-Acetylmuramyl-tetrapeptide L,D-carboxypeptidase (periplasmic)
   H2O + N-Acetyl-D-glucosamine(anhydrous)N-Acetylmuramyl-tetrapeptide → N-Acetyl-D-glucosamine(anhydrous)N-Acetylmuramyl-tripeptide + D-Alanine  (periplasm)
   Genes: G_CUI67065__46__1

25. GlcNAc-anhMurNAc tripeptide transport in via proton symport (periplasm)
   H+ [periplasm] + N-Acetyl-D-glucosamine(anhydrous)N-Acetylmuramyl-tripeptide [periplasm] → H+ [cytoplasm] + N-Acetyl-D-glucosamine(anhydrous)N-Acetylmuramyl-tripeptide [cytoplasm]
   Genes: G_CUJ30641__46__1

26. N-Acetyl-D-glucosamine(anhydrous)N-Acetylmuramyl-tripeptide amidase (periplasm)
   H2O + N-Acetyl-D-glucosamine(anhydrous)N-Acetylmuramyl-tripeptide → L-alanine-D-glutamate-meso-2,6-diaminoheptanedioate + N-Acetyl-D-glucosamine(anhydrous)N-Acetylmuramic acid  (periplasm)
   Genes: G_CUJ34947__46__1 or G_CUI67779__46__1 or G_CUJ57336__46__1

27. Murein D,D-endopeptidase (murein4px4p) (periplasm)
   H2O + Two disacharide linked murein units, tetrapeptide corsslinked tetrapeptide (A2pm->D-ala) (middle of chain) → Two linked disacharide tetrapeptide murein units (uncrosslinked, middle of chain)  (periplasm)
   Genes: G_CUI67065__46__1 or G_CUJ07821__46__1 or G_CUJ14684__46__1 or G_CUJ63433__46__1

28. Murein lytic transglycosylase (murein4p4p) (periplasm)
   Two linked disacharide tetrapeptide murein units (uncrosslinked, middle of chain) → 2 N-Acetyl-D-glucosamine(anhydrous)N-Acetylmuramyl-tetrapeptide  (periplasm)
   Genes: G_CUJ64558__46__1 or G_CUJ03168__46__1 or G_CUI64330__46__1 or G_CUJ75126__46__1

29. Murein D,D-endopeptidase (murein3px4p) (periplasm)
   Two disacharide linked murein units, tripeptide crosslinked tetrapeptide (A2pm->D-ala) (middle of chain) + H2O → Two linked disacharide tetrapeptide and tripeptide murein units (uncrosslinked, middle of chain)  (periplasm)
   Genes: G_CUI67065__46__1 or G_CUJ07821__46__1 or G_CUJ14684__46__1 or G_CUJ63433__46__1

30. Murein lytic transglycosylase (murein4p3p) (periplasm)
   Two linked disacharide tetrapeptide and tripeptide murein units (uncrosslinked, middle of chain) → N-Acetyl-D-glucosamine(anhydrous)N-Acetylmuramyl-tetrapeptide + N-Acetyl-D-glucosamine(anhydrous)N-Acetylmuramyl-tripeptide  (periplasm)
   Genes: G_CUJ64558__46__1 or G_CUJ03168__46__1 or G_CUI64330__46__1 or G_CUJ75126__46__1

31. Murein L,D-endopeptidase (murein3px3p) (periplasm)
   H2O + Two disacharide linked murein units, tripeptide crosslinked tripeptide (A2pm->A2pm) (middle of chain) → Two linked disacharide tripeptide murein units (uncrosslinked, middle of chain)  (periplasm)
   Genes: G_CUJ07821__46__1 or G_CUI67065__46__1

32. Murein lytic transglycosylase (murein3p3p) (periplasm)
   Two linked disacharide tripeptide murein units (uncrosslinked, middle of chain) → 2 N-Acetyl-D-glucosamine(anhydrous)N-Acetylmuramyl-tripeptide  (periplasm)
   Genes: G_CUJ64558__46__1 or G_CUJ03168__46__1 or G_CUI64330__46__1 or G_CUJ75126__46__1